GCF_040093915.1 (pascalaldo/bigg_models_data): Nucleotide Salvage Pathway
Organism: an organism or community that the file does not name
89 reactions and 83 genes.
The model file names no subsystems; reactions are grouped by the subsystem or pathway that their identifiers have in BiGG, VMH, KEGG or MetaCyc, so a group may be only a fragment of its pathway.

- AMP + ATP <-> 2 ADP in the cytosol. Adenylate kinase (EC 2.7.4.3), encoded by CLOINNGCF_040093915_18210.
- AMP + GTP <-> ADP + GDP in the cytosol. Adentylate kinase (GTP) (EC 2.7.4.10, 2.7.4.4), encoded by CLOINNGCF_040093915_18210.
- ATP -> CAMP + Diphosphate in the cytosol. Adenylate cyclase (EC 4.6.1.1), encoded by CLOINNGCF_040093915_02720 or CLOINNGCF_040093915_15580.
- CAMP + H2O -> AMP + H+ in the cytosol. 3',5'-cyclic-nucleotide phosphodiesterase (EC 3.1.4.17, 3.1.4.53), encoded by CLOINNGCF_040093915_15970 or CLOINNGCF_040093915_19640.
- ADPribose + H2O -> AMP + 2 H+ + Alpha-D-Ribose 5-phosphate in the cytosol. ADPribose diphosphatase (EC 3.6.1.13), encoded by CLOINNGCF_040093915_00975 or CLOINNGCF_040093915_04930 or CLOINNGCF_040093915_12300.
- ATP + H2O + H+ -> ITP + Ammonium in the cytosol. ATP amine hydrolysis (spontaneous) (EC 3.5.4.17, 3.5.4.18), spontaneous (no gene).
- AMP + ITP <-> ADP + IDP in the cytosol. Adentylate kinase (ITP), encoded by CLOINNGCF_040093915_18210.
- H2O + ITP -> H+ + IMP + Diphosphate in the cytosol. Nucleoside triphosphate pyrophosphorylase (itp) (EC 3.6.1.-, 3.6.1.8, 3.6.1.9), encoded by CLOINNGCF_040093915_02755 or CLOINNGCF_040093915_09680.
- H2O + IMP -> Inosine + Phosphate in the cytosol. 5'-nucleotidase (IMP) (EC 3.1.3.5, 3.1.3.99), encoded by CLOINNGCF_040093915_03440.
- H2O + Inosine -> Hypoxanthine + D-Ribose in the cytosol. Inosine hydrolase (EC 3.2.2.1, 3.2.2.2, 3.2.2.8), encoded by CLOINNGCF_040093915_13275.
- H2O + Hypoxanthine + Nicotinamide adenine dinucleotide -> H+ + Nicotinamide adenine dinucleotide - reduced + Xanthine in the cytosol. Hypoxanthine dehydrogenase (EC 1.17.1.4), encoded by (CLOINNGCF_040093915_19300 and CLOINNGCF_040093915_19305) or (CLOINNGCF_040093915_19300 and CLOINNGCF_040093915_19305 and CLOINNGCF_040093915_19310).
- Phosphate + Xanthosine <-> Alpha-D-Ribose 1-phosphate + Xanthine in the cytosol. Purine-nucleoside phosphorylase (Xanthosine) (EC 2.4.2.-, 2.4.2.1), encoded by CLOINNGCF_040093915_02130 or CLOINNGCF_040093915_17150.
- Adenosine + Phosphate <-> Adenine + Alpha-D-Ribose 1-phosphate in the cytosol. Purine-nucleoside phosphorylase (Adenosine) (EC 2.4.2.1), encoded by CLOINNGCF_040093915_02130 or CLOINNGCF_040093915_13450 or CLOINNGCF_040093915_17150.
- Adenine + H2O + H+ -> Hypoxanthine + Ammonium in the cytosol. Adenine deaminase (EC 3.5.4.2), encoded by CLOINNGCF_040093915_06610 or CLOINNGCF_040093915_15275.
- Hypoxanthine + 5-Phospho-alpha-D-ribose 1-diphosphate -> IMP + Diphosphate in the cytosol. Hypoxanthine phosphoribosyltransferase (Hypoxanthine) (EC 2.4.2.8), encoded by CLOINNGCF_040093915_20065.
- Inosine + Phosphate <-> Hypoxanthine + Alpha-D-Ribose 1-phosphate in the cytosol. Purine-nucleoside phosphorylase (Inosine) (EC 2.4.2.1, 2.4.2.15), encoded by CLOINNGCF_040093915_02130 or CLOINNGCF_040093915_17150.
- Deoxyinosine + Phosphate <-> 2-Deoxy-D-ribose 1-phosphate + Hypoxanthine in the cytosol. Purine-nucleoside phosphorylase (Deoxyinosine) (EC 2.4.2.1, 2.4.2.4), encoded by CLOINNGCF_040093915_02130 or CLOINNGCF_040093915_17150.
- Deoxyuridine + Phosphate <-> 2-Deoxy-D-ribose 1-phosphate + Uracil in the cytosol. Deoxyuridine phosphorylase (EC 2.4.2.1, 2.4.2.2, 2.4.2.3, 2.4.2.4), encoded by CLOINNGCF_040093915_02130 or CLOINNGCF_040093915_08630.
- Deoxyadenosine + Phosphate <-> 2-Deoxy-D-ribose 1-phosphate + Adenine in the cytosol. Purine-nucleoside phosphorylase (Deoxyadenosine) (EC 2.4.2.1), encoded by CLOINNGCF_040093915_02130 or CLOINNGCF_040093915_17150.
- Deoxyguanosine + Phosphate <-> 2-Deoxy-D-ribose 1-phosphate + Guanine in the cytosol. Purine-nucleoside phosphorylase (Deoxyguanosine) (EC 2.4.2.1, 2.4.2.4), encoded by CLOINNGCF_040093915_02130 or CLOINNGCF_040093915_17150.
- Phosphate + Thymidine <-> 2-Deoxy-D-ribose 1-phosphate + Thymine in the cytosol. Thymidine phosphorylase (EC 2.4.2.2, 2.4.2.4), encoded by CLOINNGCF_040093915_08630.
- Guanine + H2O + H+ -> Ammonium + Xanthine in the cytosol. Guanine deaminase (EC 3.5.4.3), encoded by CLOINNGCF_040093915_05265.
- 5-Phospho-alpha-D-ribose 1-diphosphate + Xanthine -> Diphosphate + Xanthosine 5'-phosphate in the cytosol. Xanthine phosphoribosyltransferase (EC 2.4.2.22, 2.4.2.8), encoded by CLOINNGCF_040093915_04745.
- Guanine + 5-Phospho-alpha-D-ribose 1-diphosphate -> GMP + Diphosphate in the cytosol. Guanine phosphoribosyltransferase (EC 2.4.2.22, 2.4.2.7, 2.4.2.8), encoded by CLOINNGCF_040093915_20065.
- ATP + GMP <-> ADP + GDP in the cytosol. Guanylate kinase (GMP:ATP) (EC 2.7.4.8), encoded by CLOINNGCF_040093915_00370.
- Guanosine + Phosphate <-> Guanine + Alpha-D-Ribose 1-phosphate in the cytosol. Purine-nucleoside phosphorylase (Guanosine) (EC 2.4.2.1, 2.4.2.15), encoded by CLOINNGCF_040093915_02130 or CLOINNGCF_040093915_17150.
- Phosphate + Uridine <-> Alpha-D-Ribose 1-phosphate + Uracil in the cytosol. Pyrimidine-nucleoside phosphorylase (uracil) (EC 2.4.2.2, 2.4.2.3), encoded by CLOINNGCF_040093915_08630 or CLOINNGCF_040093915_11330.
- 5-Phospho-alpha-D-ribose 1-diphosphate + Uracil -> Diphosphate + UMP in the cytosol. Uracil phosphoribosyltransferase (EC 2.4.2.9), encoded by CLOINNGCF_040093915_03980 or CLOINNGCF_040093915_12745.
- H2O + UMP -> Phosphate + Uridine in the cytosol. 5'-nucleotidase (UMP) (EC 3.1.3.5), encoded by CLOINNGCF_040093915_01975.
- ATP + Uridine -> ADP + H+ + UMP in the cytosol. Uridine kinase  ATPUridine (EC 2.7.1.213, 2.7.1.48), encoded by CLOINNGCF_040093915_07425 or CLOINNGCF_040093915_16425.
- ATP + UMP <-> ADP + UDP in the cytosol. UMP kinase (EC 2.7.4.14, 2.7.4.22, 2.7.4.4), encoded by CLOINNGCF_040093915_03620 or CLOINNGCF_040093915_12590.
- GTP + Uridine -> GDP + H+ + UMP in the cytosol. Uridine kinase (GTP:Uridine) (EC 2.7.1.48), encoded by CLOINNGCF_040093915_07425 or CLOINNGCF_040093915_16425.
- Adenine + 5-Phospho-alpha-D-ribose 1-diphosphate -> AMP + Diphosphate in the cytosol. Adenine phosphoribosyltransferase (EC 2.4.2.7, 2.4.2.8), encoded by CLOINNGCF_040093915_07240.
- Cytidine + H2O + H+ -> Ammonium + Uridine in the cytosol. Cytidine deaminase (EC 3.5.4.5), encoded by CLOINNGCF_040093915_03750.
- ATP + Cytidine -> ADP + CMP + H+ in the cytosol. ATP:cytidine 5'-phosphotransferase (EC 2.7.1.213, 2.7.1.48), encoded by CLOINNGCF_040093915_07425 or CLOINNGCF_040093915_16425.
- Cytidine + GTP -> CMP + GDP + H+ in the cytosol. Cytidine kinase (GTP) (EC 2.7.1.213, 2.7.1.48), encoded by CLOINNGCF_040093915_07425 or CLOINNGCF_040093915_16425.
- ATP + CMP <-> ADP + CDP in the cytosol. Cytidylate kinase (CMP) (EC 2.7.4.14, 2.7.4.25), encoded by CLOINNGCF_040093915_03620.
- ATP + CDP <-> ADP + CTP in the cytosol. Nucleoside-diphosphate kinase (ATP:CDP) (EC 2.7.4.6), encoded by CLOINNGCF_040093915_11705.
- CTP + H2O -> CMP + H+ + Diphosphate in the cytosol. Nucleoside triphosphate pyrophosphorylase (ctp) (EC 3.6.1.65, 3.6.1.8, 3.6.1.9), encoded by CLOINNGCF_040093915_19445 or CLOINNGCF_040093915_19630.
- CTP + Reduced thioredoxin -> DCTP + H2O + Oxidized thioredoxin in the cytosol. Ribonucleoside triphosphate reductase  CTP (EC 1.17.4.2), encoded by CLOINNGCF_040093915_01240 or CLOINNGCF_040093915_08725 or CLOINNGCF_040093915_15680.
- DCTP + H2O + H+ -> DUTP + Ammonium in the cytosol. DCTP deaminase (EC 3.5.4.13), encoded by CLOINNGCF_040093915_01995.
- DUTP + H2O -> DUMP + H+ + Diphosphate in the cytosol. DUTP diphosphatase (EC 3.6.1.-, 3.6.1.23, 3.6.1.9), encoded by CLOINNGCF_040093915_10030.
- DUMP + H2O -> Deoxyuridine + Phosphate in the cytosol. 5'-nucleotidase (dUMP) (EC 3.1.3.5, 3.1.3.89), encoded by CLOINNGCF_040093915_01975.
- ATP + Deoxyuridine -> ADP + DUMP + H+ in the cytosol. Deoxyuridine kinase (ATP:Deoxyuridine) (EC 2.7.1.145, 2.7.1.21), encoded by CLOINNGCF_040093915_18795.
- ATP + DUMP <-> ADP + DUDP in the cytosol. Uridylate kinase (dUMP) (EC 2.7.4.13, 2.7.4.4, 2.7.4.9), encoded by CLOINNGCF_040093915_03620 or CLOINNGCF_040093915_12590 or CLOINNGCF_040093915_19420.
- ATP + DUDP <-> ADP + DUTP in the cytosol. Nucleoside-diphosphate kinase (ATP:dUDP) (EC 2.7.4.6), encoded by CLOINNGCF_040093915_11705.
- ATP + DCDP <-> ADP + DCTP in the cytosol. Nucleoside-diphosphate kinase (ATP:dCDP) (EC 2.7.4.6), encoded by CLOINNGCF_040093915_11705.
- DCTP + H2O -> DCMP + H+ + Diphosphate in the cytosol. Nucleoside triphosphate pyrophosphorylase (dctp) (EC 3.6.1.12, 3.6.1.65, 3.6.1.9), encoded by CLOINNGCF_040093915_14525 or CLOINNGCF_040093915_19445 or CLOINNGCF_040093915_19630.
- ATP + DCMP <-> ADP + DCDP in the cytosol. Cytidylate kinase (dCMP) (EC 2.7.4.13, 2.7.4.14, 2.7.4.25), encoded by CLOINNGCF_040093915_03620.
- CDP + H+ + Phosphoenolpyruvate -> CTP + Pyruvate in the cytosol. Pyruvate kinase(4) (EC 2.7.1.40), encoded by CLOINNGCF_040093915_00135.
- CDP + Reduced thioredoxin -> DCDP + H2O + Oxidized thioredoxin in the cytosol. Ribonucleoside-diphosphate reductase (CDP) (EC 1.17.4.1), encoded by CLOINNGCF_040093915_01135 or CLOINNGCF_040093915_03010 or CLOINNGCF_040093915_08725 or CLOINNGCF_040093915_15100 or CLOINNGCF_040093915_17465 or CLOINNGCF_040093915_18450 or (CLOINNGCF_040093915_17470 and CLOINNGCF_040093915_17475).
- Deoxycytidine + H2O + H+ -> Deoxyuridine + Ammonium in the cytosol. Deoxycytidine deaminase (EC 3.5.4.5), encoded by CLOINNGCF_040093915_01995 or CLOINNGCF_040093915_03750.
- ATP + DGMP <-> ADP + DGDP in the cytosol. Deoxyguanylate kinase (dGMP:ATP) (EC 2.7.4.12, 2.7.4.13, 2.7.4.8), encoded by CLOINNGCF_040093915_00370.
- ATP + DGDP <-> ADP + DGTP in the cytosol. Nucleoside-diphosphate kinase (ATP:dGDP) (EC 2.7.4.6), encoded by CLOINNGCF_040093915_11705.
- DGTP + H2O -> Deoxyguanosine + Inorganic triphosphate in the cytosol. Nucleoside triphosphate tripolyhydrolase (EC 3.1.5.1), encoded by CLOINNGCF_040093915_02990.
- 2 GTP -> Cyclic diguanosine monophosphate + 2 Diphosphate in the cytosol. Diguanylate cyclase, encoded by CLOINNGCF_040093915_00600 or CLOINNGCF_040093915_01645 or CLOINNGCF_040093915_02590 or CLOINNGCF_040093915_02625 or CLOINNGCF_040093915_05455 or CLOINNGCF_040093915_07680 or CLOINNGCF_040093915_09780 or CLOINNGCF_040093915_10045 or CLOINNGCF_040093915_12425 or CLOINNGCF_040093915_12710 or CLOINNGCF_040093915_13150 or CLOINNGCF_040093915_16225 or CLOINNGCF_040093915_16360 or CLOINNGCF_040093915_18625.
- GTP + H2O + H+ -> Ammonium + XTP in the cytosol. GTP amine hydrolysis (spontaneous), spontaneous (no gene).
- H2O + XTP -> H+ + Diphosphate + Xanthosine 5'-phosphate in the cytosol. Nucleoside triphosphate pyrophosphorylase (xtp) (EC 3.6.1.-, 3.6.1.66), encoded by CLOINNGCF_040093915_02755 or CLOINNGCF_040093915_09680.
- GTP -> 3',5'-Cyclic GMP + Diphosphate in the cytosol. Guanylate cyclase (EC 4.6.1.1, 4.6.1.2), encoded by CLOINNGCF_040093915_01645 or CLOINNGCF_040093915_02720 or CLOINNGCF_040093915_05670 or CLOINNGCF_040093915_14915 or CLOINNGCF_040093915_15930 or CLOINNGCF_040093915_16360.
- 3',5'-Cyclic GMP + H2O -> GMP + H+ in the cytosol. 3',5'-cyclic-nucleotide phosphodiesterase (EC 3.1.4.17, 3.1.4.35), encoded by CLOINNGCF_040093915_01070 or CLOINNGCF_040093915_01645 or CLOINNGCF_040093915_01705 or CLOINNGCF_040093915_15970 or CLOINNGCF_040093915_19640.
- 5-Phosphoguanylyl(3->5)guanosine + H2O -> 2 GMP + H+ in the cytosol. Linear diguanylate phosphodiesterase, encoded by CLOINNGCF_040093915_00600.
- ATP + GDP <-> ADP + GTP in the cytosol. Nucleoside-diphosphate kinase (ATP:GDP) (EC 2.7.4.6), encoded by CLOINNGCF_040093915_11705.
- ATP + UDP <-> ADP + UTP in the cytosol. Nucleoside-diphosphate kinase (ATP:UDP) (EC 2.7.4.6), encoded by CLOINNGCF_040093915_11705.
- H2O + UTP -> H+ + Diphosphate + UMP in the cytosol. Nucleoside triphosphate pyrophosphorylase (utp) (EC 3.6.1.8, 3.6.1.9), encoded by CLOINNGCF_040093915_06290.
- Reduced thioredoxin + UTP -> DUTP + H2O + Oxidized thioredoxin in the cytosol. Ribonucleoside triphosphate reductase  UTP (EC 1.17.4.2), encoded by CLOINNGCF_040093915_01240 or CLOINNGCF_040093915_08725 or CLOINNGCF_040093915_15680.
- ATP + H+ + Nicotinate D-ribonucleotide <-> Deamino-NAD+ + Diphosphate in the cytosol. Nicotinate-nucleotide adenylyltransferase (EC 2.7.7.1, 2.7.7.18), encoded by CLOINNGCF_040093915_10590.
- AMP + H2O -> Adenosine + Phosphate in the cytosol. 5'-nucleotidase (AMP) (EC 3.1.3.5), encoded by CLOINNGCF_040093915_03440.
- Adenosine + ATP -> ADP + AMP + H+ in the cytosol. Adenosine kinase (EC 2.7.1.20, 2.7.1.74), encoded by CLOINNGCF_040093915_18210.
- GTP + H2O -> GDP + H+ + Phosphate in the cytosol. Nucleoside-triphosphatase (GTP) (EC 3.6.1.15, 3.6.1.5, 3.6.5.1, 3.6.5.2, 3.6.5.3, 3.6.5.4, 3.6.5.5, 3.6.5.6), encoded by CLOINNGCF_040093915_06380 or CLOINNGCF_040093915_07150 or CLOINNGCF_040093915_09070 or CLOINNGCF_040093915_18065 or (CLOINNGCF_040093915_02985 and CLOINNGCF_040093915_18065 and CLOINNGCF_040093915_18070).
- H+ + Phosphoenolpyruvate + UDP -> Pyruvate + UTP in the cytosol. Pyruvate kinase(2) (EC 2.7.1.40), encoded by CLOINNGCF_040093915_00135.
- GDP + H+ + Phosphoenolpyruvate -> GTP + Pyruvate in the cytosol. Pyruvate kinase(3) (EC 2.7.1.40), encoded by CLOINNGCF_040093915_00135.
- ADP + Reduced thioredoxin -> DADP + H2O + Oxidized thioredoxin in the cytosol. Ribonucleoside-diphosphate reductase (ADP) (EC 1.17.4.1), encoded by CLOINNGCF_040093915_01135 or CLOINNGCF_040093915_03010 or CLOINNGCF_040093915_08725 or CLOINNGCF_040093915_15100 or CLOINNGCF_040093915_17465 or CLOINNGCF_040093915_18450 or (CLOINNGCF_040093915_17470 and CLOINNGCF_040093915_17475).
- ATP + DAMP <-> ADP + DADP in the cytosol. Deoxyadenylate kinase (EC 2.7.4.11, 2.7.4.13, 2.7.4.3), encoded by CLOINNGCF_040093915_18210.
- ATP + DADP <-> ADP + DATP in the cytosol. Nucleoside-diphosphate kinase (ATP:dADP) (EC 2.7.4.6), encoded by CLOINNGCF_040093915_11705.
- DATP + H2O + H+ -> DITP(4-) + Ammonium in the cytosol. DATP amine hydrolysis (spontaneous), spontaneous (no gene).
- DITP(4-) + H2O -> DIDP; 2'-deoxyinosine-5'-diphosphate(3-) + H+ + Phosphate in the cytosol. Nucleoside-triphosphatase (dITP), encoded by CLOINNGCF_040093915_09680.
- DITP(4-) + H2O -> DIMP C10H12N4O7P + H+ + Diphosphate in the cytosol. Nucleoside triphosphate pyrophosphorylase (ditp) (EC 3.6.1.-, 3.6.1.66), encoded by CLOINNGCF_040093915_02755 or CLOINNGCF_040093915_09680.
- DIMP C10H12N4O7P + H2O -> Deoxyinosine + Phosphate in the cytosol. 5'-nucleotidase (dIMP), no gene assigned.
- DATP + H2O -> DAMP + H+ + Diphosphate in the cytosol. Nucleoside triphosphate pyrophosphorylase (datp) (EC 3.6.1.19, 3.6.1.9), encoded by CLOINNGCF_040093915_14525.
- GDP + Reduced thioredoxin -> DGDP + H2O + Oxidized thioredoxin in the cytosol. Ribonucleoside-diphosphate reductase (GDP) (EC 1.17.4.1), encoded by CLOINNGCF_040093915_01135 or CLOINNGCF_040093915_03010 or CLOINNGCF_040093915_08725 or CLOINNGCF_040093915_15100 or CLOINNGCF_040093915_17465 or CLOINNGCF_040093915_18450 or (CLOINNGCF_040093915_17470 and CLOINNGCF_040093915_17475).
- Reduced thioredoxin + UDP -> DUDP + H2O + Oxidized thioredoxin in the cytosol. Ribonucleoside-diphosphate reductase (UDP) (EC 1.17.4.1), encoded by CLOINNGCF_040093915_01135 or CLOINNGCF_040093915_03010 or CLOINNGCF_040093915_08725 or CLOINNGCF_040093915_15100 or CLOINNGCF_040093915_17465 or CLOINNGCF_040093915_18450 or (CLOINNGCF_040093915_17470 and CLOINNGCF_040093915_17475).
- ATP + Reduced thioredoxin -> DATP + H2O + Oxidized thioredoxin in the cytosol. Ribonucleoside triphosphate reductase  ATP (EC 1.17.4.2), encoded by CLOINNGCF_040093915_01240 or CLOINNGCF_040093915_08725 or CLOINNGCF_040093915_15680.
- GTP + Reduced thioredoxin -> DGTP + H2O + Oxidized thioredoxin in the cytosol. Ribonucleoside triphosphate reductase  GTP (EC 1.17.4.2), encoded by CLOINNGCF_040093915_01240 or CLOINNGCF_040093915_08725 or CLOINNGCF_040093915_15680.
- H2O + Xanthosine -> D-Ribose + Xanthine in the cytosol. Xanthosine hydrolase (EC 3.2.2.1), encoded by CLOINNGCF_040093915_13275.
- ATP + DTMP <-> ADP + DTDP in the cytosol. DTMP kinase (EC 2.7.4.12, 2.7.4.13, 2.7.4.9), encoded by CLOINNGCF_040093915_15640.
- ATP + DTDP <-> ADP + DTTP in the cytosol. Nucleoside-diphosphate kinase (ATP:dTDP) (EC 2.7.4.6), encoded by CLOINNGCF_040093915_11705.
- DTTP + H2O -> DTMP + H+ + Diphosphate in the cytosol. Nucleoside triphosphate pyrophosphorylase (dttp) (EC 3.6.1.19, 3.6.1.9), encoded by CLOINNGCF_040093915_06290 or CLOINNGCF_040093915_14525.
- DTMP + H2O -> Phosphate + Thymidine in the cytosol. 5'-nucleotidase (dTMP) (EC 3.1.3.35, 3.1.3.5, 3.1.3.89), encoded by CLOINNGCF_040093915_01975.
- ATP + Thymidine -> ADP + DTMP + H+ in the cytosol. Thymidine kinase (ATP:thymidine) (EC 2.7.1.145, 2.7.1.21), encoded by CLOINNGCF_040093915_18795.

Genes: CLOINNGCF_040093915_06610, CLOINNGCF_040093915_15275, CLOINNGCF_040093915_18210, CLOINNGCF_040093915_02720, CLOINNGCF_040093915_15580, CLOINNGCF_040093915_00975, CLOINNGCF_040093915_04930, CLOINNGCF_040093915_12300, CLOINNGCF_040093915_07240, CLOINNGCF_040093915_03750, CLOINNGCF_040093915_07425, CLOINNGCF_040093915_16425, CLOINNGCF_040093915_03620, CLOINNGCF_040093915_01995, CLOINNGCF_040093915_00370, CLOINNGCF_040093915_00600, CLOINNGCF_040093915_01645, CLOINNGCF_040093915_02590, CLOINNGCF_040093915_02625, CLOINNGCF_040093915_05455, CLOINNGCF_040093915_07680, CLOINNGCF_040093915_09780, CLOINNGCF_040093915_10045, CLOINNGCF_040093915_12425, CLOINNGCF_040093915_12710, CLOINNGCF_040093915_13150, CLOINNGCF_040093915_16225, CLOINNGCF_040093915_16360, CLOINNGCF_040093915_18625, CLOINNGCF_040093915_15640, CLOINNGCF_040093915_18795, CLOINNGCF_040093915_02130, CLOINNGCF_040093915_08630, CLOINNGCF_040093915_10030, CLOINNGCF_040093915_05670, CLOINNGCF_040093915_14915, CLOINNGCF_040093915_15930, CLOINNGCF_040093915_05265, CLOINNGCF_040093915_20065, CLOINNGCF_040093915_19300, CLOINNGCF_040093915_19305, CLOINNGCF_040093915_19310, CLOINNGCF_040093915_13275, CLOINNGCF_040093915_11705, CLOINNGCF_040093915_10590, CLOINNGCF_040093915_01975, CLOINNGCF_040093915_03440, CLOINNGCF_040093915_09680, CLOINNGCF_040093915_06380, CLOINNGCF_040093915_07150, CLOINNGCF_040093915_09070, CLOINNGCF_040093915_18065, CLOINNGCF_040093915_02985, CLOINNGCF_040093915_18070, CLOINNGCF_040093915_02755, CLOINNGCF_040093915_14525, CLOINNGCF_040093915_19445, CLOINNGCF_040093915_19630, CLOINNGCF_040093915_06290, CLOINNGCF_040093915_02990, CLOINNGCF_040093915_15970, CLOINNGCF_040093915_19640, CLOINNGCF_040093915_01070, CLOINNGCF_040093915_01705, CLOINNGCF_040093915_13450, CLOINNGCF_040093915_17150, CLOINNGCF_040093915_00135, CLOINNGCF_040093915_11330, CLOINNGCF_040093915_01135, CLOINNGCF_040093915_03010, CLOINNGCF_040093915_08725, CLOINNGCF_040093915_15100, CLOINNGCF_040093915_17465, CLOINNGCF_040093915_18450, CLOINNGCF_040093915_17470, CLOINNGCF_040093915_17475, CLOINNGCF_040093915_01240, CLOINNGCF_040093915_15680, CLOINNGCF_040093915_12590, CLOINNGCF_040093915_03980, CLOINNGCF_040093915_12745, CLOINNGCF_040093915_19420, CLOINNGCF_040093915_04745